serinebiosynthesis in an organism or community that the file does not name
Subsystem of PlantCoreMetabolism v2.0.0 (sshameer/Sorghum), a genome-scale metabolic model of an organism or community that the file does not name. It holds 3 reactions.

1. PGLYCDEHYDROG-RXN:Phosphoglycerate dehydrogenase, EC 1.1.1.95
   3-Phosphoglycerate + NAD <-> NADH + 3-P-HYDROXYPYRUVATE + H+  (plastid)

2. PSERTRANSAM-RXN:Phosphoserine aminotransferase, EC 2.6.1.52
   3-P-HYDROXYPYRUVATE + L-Glutamate <-> 2-KETOGLUTARATE + 3-P-SERINE  (plastid)

3. RXN0-5114:NIL, EC 3.1.3.3
   3-P-SERINE + H2O -> Pi + L-Serine  (plastid)